Organism: Bos taurus
Category: Metabolic
Propagated by homology from PW025758

Summary
A triglyceride (TG, triacylglycerol, TAG, or triacylglyceride) is an ester derived from glycerol and three fatty acids. Triglycerides are the main constituents of body fat in humans and other animals, as well as vegetable fat. They are also present in the blood to enable the bidirectional transference of adipose fat and blood glucose from the liver, and are a major component of human skin oils (Wikipedia). De novo biosynthesis of triglycerides is also known as the phosphatidic acid pathway, and it is mainly associated with the liver and adipose tissue. All membrane-localized enzymes are coloured dark green in the image. First, dihydroxyacetone phosphate (or glycerone phosphate) from glycolysis is used by the cytosolic enzyme glycerol-3-phosphate dehydrogenase [NAD(+)] to synthesize sn-glycerol 3-phosphate. Second, the mitochondrial outer membrane enzyme glycerol-3-phosphate acyltransferase esterifies an acyl-group to the sn-1 position of sn-glycerol 3-phosphate to form 1-acyl-sn-glycerol 3-phosphate (lysophosphatidic acid or LPA). The next three steps are localized to the endoplasmic reticulum membrane. The enzyme 1-acyl-sn-glycerol-3-phosphate acyltransferase converts LPA into phosphatidic acid (1,2-diacyl-sn-glycerol 3-phosphate) by esterifying an acyl-group to the sn-2 position of the glycerol backbone. Next, magnesium-dependent phosphatidate phosphatase catalyzes the conversion of phosphatidic acid into diacylglycerol. Last, the enzyme diacylglycerol O-acyltransferase synthesizes triacylglycerol from diacylglycerol and a fatty acyl-CoA.

Proteins
Glycerol-3-phosphate dehydrogenase [NAD(+)], cytoplasmic (GPD1, Q5EA88); Dihydroxyacetone phosphate acyltransferase (GNPAT, A4IF87); Lipin 1 (LPIN1, E1BPE8); Diacylglycerol O-acyltransferase 1 (DGAT1, Q8MK44); 1-acyl-sn-glycerol-3-phosphate acyltransferase alpha (AGPAT1, Q95JH2)

Metabolites
Arachidonyl-CoA; Coenzyme A; DG(20:4(5Z,8Z,11Z,14Z)/20:4(5Z,8Z,11Z,14Z)/0:0); Dihydroxyacetone phosphate; Eicosapentaenoyl-CoA; Glycerol 3-phosphate; Hydrogen Ion; LPA(20:4(5Z,8Z,11Z,14Z)/0:0); NAD; NADH; PA(20:4(5Z,8Z,11Z,14Z)/20:4(5Z,8Z,11Z,14Z)); Phosphate; TG(20:4(5Z,8Z,11Z,14Z)/20:4(5Z,8Z,11Z,14Z)/20:5(5Z,8Z,11Z,14Z,17Z)); Water

Steps
1. NADH + Dihydroxyacetone phosphate + Hydrogen Ion => NAD + Glycerol 3-phosphate; catalyst: Glycerol-3-phosphate dehydrogenase [NAD(+)], cytoplasmic (GPD1)
2. Arachidonyl-CoA + Glycerol 3-phosphate => Coenzyme A + LPA(20:4(5Z,8Z,11Z,14Z)/0:0); catalyst: Dihydroxyacetone phosphate acyltransferase (GNPAT)
3. Transport: LPA(20:4(5Z,8Z,11Z,14Z)/0:0) [Mitochondrial Outer Membrane] => LPA(20:4(5Z,8Z,11Z,14Z)/0:0) [Endoplasmic Reticulum Membrane]
4. LPA(20:4(5Z,8Z,11Z,14Z)/0:0) + Arachidonyl-CoA => Coenzyme A + PA(20:4(5Z,8Z,11Z,14Z)/20:4(5Z,8Z,11Z,14Z)); catalyst: 1-acyl-sn-glycerol-3-phosphate acyltransferase alpha (AGPAT1)
5. Water + PA(20:4(5Z,8Z,11Z,14Z)/20:4(5Z,8Z,11Z,14Z)) => Phosphate + DG(20:4(5Z,8Z,11Z,14Z)/20:4(5Z,8Z,11Z,14Z)/0:0); catalyst: Lipin 1 (LPIN1)
6. Eicosapentaenoyl-CoA + DG(20:4(5Z,8Z,11Z,14Z)/20:4(5Z,8Z,11Z,14Z)/0:0) => Coenzyme A + TG(20:4(5Z,8Z,11Z,14Z)/20:4(5Z,8Z,11Z,14Z)/20:5(5Z,8Z,11Z,14Z,17Z)); catalyst: Diacylglycerol O-acyltransferase 1 (DGAT1)

Linked pathways
Glycolysis via Dihydroxyacetone phosphate

References
PMID 8944226

Pathway: De Novo Triacylglycerol Biosynthesis TG(20:4(5Z,8Z,11Z,14Z)/20:4(5Z,8Z,11Z,14Z)/20:5(5Z,8Z,11Z,14Z,17Z)) (SMP0076789, PW077805)